L-valine degradation II in an organism or community that the file does not name
Subsystem of Andres (Talon-Jost/SynCom), a genome-scale metabolic model of an organism or community that the file does not name. It holds 21 reactions and 10 genes.

1. Ethanol:NAD+ oxidoreductase (rxn00543_c0), EC 1.1.1.1
   NAD + Ethanol <-> H+ + NADH + Acetaldehyde  (cytosol)
   Genes: gnl_DSMZ_unitig_0_quiver_consensus_1353390_1354496
   KEGG R00754; MetaNetX MNXR95725

2. Glycerol:NAD+ oxidoreductase (rxn00763_c0), EC 1.1.1.21, 1.1.1.139
   NAD + Glycerol <-> H+ + NADH + D-Glyceraldehyde  (cytosol)
   Genes: gnl_DSMZ_unitig_0_quiver_consensus_1353390_1354496 or gnl_DSMZ_unitig_0_quiver_consensus_3168040_3167264
   KEGG R01036; MetaNetX MNXR95709

3. L-Leucine:2-oxoglutarate aminotransferase (rxn00806_c0), EC 2.6.1.42
   2-Oxoglutarate + L-Leucine <-> L-Glutamate + 4MOP  (cytosol)
   Genes: gnl_DSMZ_unitig_0_quiver_consensus_2555692_2554706
   KEGG R01090; MetaNetX MNXR96229

4. L-Valine:2-oxoglutarate aminotransferase (rxn00903_c0), EC 2.6.1.42
   2-Oxoglutarate + L-Valine <-> L-Glutamate + 3-Methyl-2-oxobutanoate  (cytosol)
   Genes: gnl_DSMZ_unitig_0_quiver_consensus_2555692_2554706
   KEGG R01214; MetaNetX MNXR96230

5. L-Isoleucine:2-oxoglutarate aminotransferase (rxn01575_c0), EC 2.6.1.42
   2-Oxoglutarate + L-Isoleucine <-> L-Glutamate + 3MOP  (cytosol)
   Genes: gnl_DSMZ_unitig_0_quiver_consensus_2555692_2554706
   KEGG R02199; MetaNetX MNXR96228

6. (3S)-3-Methyl-2-oxopentanoate carboxy-lyase (rxn02748_c0), EC 4.1.1.72
   H+ + 3MOP -> CO2 + 2-Methylbutanal  (cytosol)
   KEGG R03894; MetaNetX MNXR94925

7. Retinol:NAD+ oxidoreductase (rxn01530_c0), EC 1.1.1.105
   NAD + Retinol <-> H+ + NADH + Retinal  (cytosol)
   Genes: gnl_DSMZ_unitig_0_quiver_consensus_1353390_1354496 or gnl_DSMZ_unitig_0_quiver_consensus_3530375_3531217 or gnl_DSMZ_unitig_0_quiver_consensus_3532448_3533281
   KEGG R02124; MetaNetX MNXR103439

8. Propane-1,3-diol:NAD+ 1-oxidoreductase (rxn01710_c0), EC 1.1.1.202
   H+ + NADH + Propanal <-> NAD + Optal  (cytosol)
   Genes: gnl_DSMZ_unitig_0_quiver_consensus_1269970_1268834 or gnl_DSMZ_unitig_0_quiver_consensus_1353390_1354496 or gnl_DSMZ_unitig_0_quiver_consensus_1581801_1582934 or gnl_DSMZ_unitig_0_quiver_consensus_2678743_2679873 or gnl_DSMZ_unitig_0_quiver_consensus_3471936_3473072 or gnl_DSMZ_unitig_0_quiver_consensus_6373296_6372193
   KEGG R02377; MetaNetX MNXR95727

9. Phenylethylalcohol:NAD+ oxidoreductase (rxn01902_c0), EC 1.1.1.1
   NAD + 2-phenylethanol <-> H+ + NADH + alpha-Tolualdehyde  (cytosol)
   Genes: gnl_DSMZ_unitig_0_quiver_consensus_1353390_1354496
   KEGG R02611; MetaNetX MNXR95722

10. 4-Hydroxyphenylethanol:NAD+ oxidoreductase (rxn02996_c0), EC 1.1.1.1
   NAD + Tyrosol <-> H+ + NADH + 4-Hydroxyphenylacetaldehyde  (cytosol)
   Genes: gnl_DSMZ_unitig_0_quiver_consensus_1353390_1354496
   KEGG R04304; MetaNetX MNXR108795

11. rxn03282 (rxn03282_c0), EC 1.1.1.1
   NAD + 5beta-Cholestane-3alpha,7alpha,26-triol <-> H+ + NADH + 3alpha,7alpha-Dihydroxy-5beta-cholestan-26-al  (cytosol)
   Genes: gnl_DSMZ_unitig_0_quiver_consensus_1353390_1354496
   KEGG R04805; MetaNetX MNXR109129

12. 3,4-Dihydroxyphenylethyleneglycol:NAD+ oxidoreductase (rxn03333_c0), EC 1.1.1.1
   NAD + 3,4-Dihydroxyphenylethyleneglycol <-> H+ + NADH + 3,4-Dihydroxymandelaldehyde  (cytosol)
   Genes: gnl_DSMZ_unitig_0_quiver_consensus_1353390_1354496
   KEGG R04880; MetaNetX MNXR94833

13. 3-Methylbutanol:NAD(P) oxidoreductase (rxn03955_c0), EC 1.1.1.1
   NAD + Isoamyl alcohol <-> H+ + NADH + 3-Methylbutanal  (cytosol)
   Genes: gnl_DSMZ_unitig_0_quiver_consensus_1353390_1354496
   MetaNetX MNXR95720

14. 1-hydroxymethylnaphthalene:NAD+ oxidoreductase (rxn04726_c0), EC 1.1.1.1
   NAD + 1-Naphthalenemethanol <-> H+ + NADH + 1-Naphthaldehyde  (cytosol)
   Genes: gnl_DSMZ_unitig_0_quiver_consensus_1353390_1354496
   KEGG R06917; MetaNetX MNXR110642

15. (2-naphthyl)methanol:NAD+ oxidoreductase (rxn04736_c0), EC 1.1.1.1
   NAD + (2-Naphthyl)methanol <-> H+ + NADH + 2-Naphthaldehyde  (cytosol)
   Genes: gnl_DSMZ_unitig_0_quiver_consensus_1353390_1354496
   KEGG R06927; MetaNetX MNXR110652

16. Trichloroethanol:NAD+ oxidoreductase (rxn04908_c0), EC 1.1.1.1
   H+ + NADH + Chloral hydrate -> H2O + NAD + Trichloroethanol  (cytosol)
   Genes: gnl_DSMZ_unitig_0_quiver_consensus_1353390_1354496
   KEGG R07105; MetaNetX MNXR110813

17. alcophosphamide:NAD+ oxidoreductase (rxn11809_c0), EC 1.1.1.1
   H+ + NADH + Aldophosphamide <-> NAD + Alcophosphamide  (cytosol)
   Genes: gnl_DSMZ_unitig_0_quiver_consensus_1353390_1354496
   KEGG R08281; MetaNetX MNXR111836

18. 2-phenyl-1,3-propanediol monocarbamate:NAD+ oxidoreductase (rxn11834_c0), EC 1.1.1.1
   NAD + 2-Phenyl-1,3-propanediol monocarbamate <-> H+ + NADH + 3-Carbamoyl-2-phenylpropionaldehyde  (cytosol)
   Genes: gnl_DSMZ_unitig_0_quiver_consensus_1353390_1354496
   KEGG R08306; MetaNetX MNXR111858

19. 4-hydroxy-5-phenyltetrahydro-1,3-oxazin-2-one:NAD+ oxidoreductase (rxn11838_c0), EC 1.1.1.1
   NAD + 4-Hydroxy-5-phenyltetrahydro-1,3-oxazin-2-one <-> H+ + NADH + 5-Phenyl-1,3-oxazinane-2,4-dione  (cytosol)
   Genes: gnl_DSMZ_unitig_0_quiver_consensus_1353390_1354496
   KEGG R08310; MetaNetX MNXR111862

20. trans-3-Chloro-2-propene-1-ol:NAD+ oxidoreductase (rxn14054_c0), EC 1.1.1.1
   NAD + trans-3-Chloro-2-propene-1-ol <-> H+ + NADH + 3-Chloroallyl aldehyde  (cytosol)
   Genes: gnl_DSMZ_unitig_0_quiver_consensus_1353390_1354496
   KEGG R05233; MetaNetX MNXR109409

21. cis-3-Chloro-2-propene-1-ol:NAD+ oxidoreductase (rxn14089_c0), EC 1.1.1.1
   NAD + cis-3-Chloro-2-propene-1-ol <-> H+ + NADH + cis-3-Chloroallyl aldehyde  (cytosol)
   Genes: gnl_DSMZ_unitig_0_quiver_consensus_1353390_1354496
   KEGG R05234; MetaNetX MNXR109410

Genes: gnl_DSMZ_unitig_0_quiver_consensus_1353390_1354496, gnl_DSMZ_unitig_0_quiver_consensus_3168040_3167264, gnl_DSMZ_unitig_0_quiver_consensus_2555692_2554706, gnl_DSMZ_unitig_0_quiver_consensus_3530375_3531217, gnl_DSMZ_unitig_0_quiver_consensus_3532448_3533281, gnl_DSMZ_unitig_0_quiver_consensus_1269970_1268834, gnl_DSMZ_unitig_0_quiver_consensus_1581801_1582934, gnl_DSMZ_unitig_0_quiver_consensus_2678743_2679873, gnl_DSMZ_unitig_0_quiver_consensus_3471936_3473072, gnl_DSMZ_unitig_0_quiver_consensus_6373296_6372193